29380.14 (emmamglass/ProbioticsAndWomensHealth): Arginine and proline metabolism
Organism: Staphylococcus caprae
36 reactions and 45 genes.
The model file names no subsystems; reactions are grouped by the subsystem or pathway that their identifiers have in BiGG, VMH, KEGG or MetaCyc, so a group may be only a fragment of its pathway.
The model names genes by KEGG entries, such as scar:DWB96_06805. These are probably homologs, not this organism's own genes.

- NAD + trans-4-Hydroxy-L-proline <-> NADH + 3-Hydroxy-L-1-pyrroline-5-carboxylate + 2 H+ in the cytosol. HPROa (EC 1.5.1.2), encoded by scar:DWB96_06805 or aka:TKWG_11425 or fpla:A4U99_07255.
- NADP + trans-4-Hydroxy-L-proline <-> NADPH + 2 H+ + 3-Hydroxy-L-1-pyrroline-5-carboxylate in the cytosol. L-hydroxyproline dehydrogenase (NADP) (EC 1.5.1.2), encoded by scar:DWB96_06805 or aka:TKWG_11425 or fpla:A4U99_07255.
- 4-Guanidinobutanamide + H2O -> 4-Guanidinobutanoate + NH3 in the cytosol. 4-Guanidinobutanamide amidohydrolase (EC 3.5.1.4), encoded by lagg:B0E33_10030 or vei:Veis_0353.
- Putrescine + Acetyl-CoA -> N-Acetylputrescine + CoA + H+ in the cytosol. Acetyl-Coa:Putrescine N-Acetyltransferase (EC 2.3.1.57), encoded by psn:Pedsa_0823 or bsu:BSU26600 or scar:DWB96_12255 or slr:L21SP2_2999 or bcer:BCK_09865 or wko:WKK_01060 or cbv:U729_2398.
- N-Acetylornithine + 2-Oxoglutarate <-> 2-Acetamido-5-oxopentanoate + L-Glutamate in the cytosol. 2-N-acetyl-L-ornithine:2-oxoglutarate 5-aminotransferase (EC 2.6.1.11), encoded by ser:SERP1089.
- L-Glutamate5-semialdehyde + H2O + NAD <-> NADH + L-Glutamate + 2 H+ in the cytosol. L-Glutamate 5-semialdehyde:NAD+ oxidoreductase (EC 1.2.1.88, 1.5.1.12), encoded by scar:DWB96_02010 or let:O77CONTIG1_03057.
- (2S,4R)-2-amino-4-hydroxypentanedioate + 2-Oxoglutarate <-> (2R)-2-hydroxy-4-oxopentanedioate + L-Glutamate in the cytosol. L-erythro-4-Hydroxyglutamate:2-oxoglutarate aminotransferase (EC 2.6.1.1, 2.6.1.23), encoded by tphg:FUT81_09625.
- L-Glutamate + N-Acetylornithine <-> N-Acetyl-L-glutamate + Ornithine in the cytosol. 2-N-acetyl-L-ornithine:L-glutamate N-acetyltransferase (EC 2.3.1.35), encoded by scar:DWB96_06680.
- Ornithine -> L-Proline + NH3 in the cytosol. L-Ornithine Ammonia-Lyase (Cyclizing; L-Proline-Forming) (EC 4.3.1.12), encoded by scar:DWB96_11790 or car:cauri_1343.
- NADP + L-Proline <-> NADPH + 2 H+ + 1-Pyrroline-5-carboxylate in the cytosol. 1-pyrroline-5-carboxylate reductase (EC 1.5.1.2), encoded by scar:DWB96_06805 or aka:TKWG_11425 or fpla:A4U99_07255.
- NAD + L-Proline <-> NADH + 2 H+ + 1-Pyrroline-5-carboxylate in the cytosol. 1-pyrroline-5-carboxylate reductase (EC 1.5.1.2), encoded by scar:DWB96_06805 or aka:TKWG_11425 or fpla:A4U99_07255.
- L-Proline -> D-Proline in the cytosol. Proline Racemase (EC 5.1.1.4), encoded by hdi:HDIA_0807.
- 5-Aminopentanoate + (R)-Lipoic acid <-> D-Proline + Dihydrolipoate in the cytosol. 5-Aminopentanoate:lipoate oxidoreductase (cyclizing) (EC 1.21.4.1), encoded by mdu:MDUV_00200.
- Ornithine + Carbamoylphosphate -> Citrulline + Phosphate + H+ in the cytosol. Carbamoyl-phosphate:L-ornithine carbamoyltransferase (EC 2.1.3.3), encoded by scar:DWB96_00520 or scar:DWB96_01295.
- N-Acetyl-L-citrulline + H2O <-> Acetate + Citrulline in the cytosol. N-acetyl-L-citrulline amidohydrolase (EC 3.5.1.16), encoded by ntr:B0W44_16665.
- H2O + N-Acetylornithine <-> Acetate + Ornithine in the cytosol. 2-N-acetyl-L-ornithine amidohydrolase (EC 3.5.1.14, 3.5.1.16), encoded by ntr:B0W44_16665.
- H2O + L-Arginine <-> Urea + Ornithine in the cytosol. ARGINASE-RXN (EC 3.5.3.1), encoded by scar:DWB96_03875.
- 2-Oxoglutarate + Ornithine <-> L-Glutamate + L-Glutamate5-semialdehyde in the cytosol. L-Ornithine:2-oxo-acid aminotransferase (EC 2.6.1.13), encoded by scar:DWB96_09795.
- Acetyl-CoA + L-Glutamate -> CoA + H+ + N-Acetyl-L-glutamate in the cytosol. Amino-Acid N-Acetyltransferase (EC 2.3.1.1), encoded by scar:DWB96_06680 or dsy:DSY1415.
- ATP + N-Acetyl-L-glutamate <-> ADP + n-acetylglutamyl-phosphate in the cytosol. ACETYLGLUTKIN-RXN (EC 2.7.2.8), encoded by scar:DWB96_06685.
- n-acetylglutamyl-phosphate + NADPH + H+ <-> NADP + Phosphate + 2-Acetamido-5-oxopentanoate in the cytosol. N-Acetyl-G-Glutamyl-Phosphate Reductase, Irreversible, Mitochondrial (EC 1.2.1.38), encoded by scar:DWB96_06675.
- 2 N-(omega)-Hydroxyarginine + NADPH + 2 O2 <-> 2 H2O + NADP + H+ + 2 Citrulline + 2 NO in the cytosol. N-(omega)-Hydroxyarginine,NADPH:oxygen oxidoreductase(nitric-oxide-forming) (EC 1.14.13.165, 1.14.13.39), encoded by toq:HCG51_05865.
- N4-Acetylaminobutanal + H2O + NAD <-> 4-Acetamidobutanoate + NADH + 2 H+ in the cytosol. N4-Acetylaminobutanal:NAD+ oxidoreductase (EC 1.2.1.3), encoded by scar:DWB96_04065 or scar:DWB96_04715 or scar:DWB96_02235 or sld:T261_0279.
- 4-Aminobutanal + H2O + NADP <-> GABA + NADPH + 2 H+ in the cytosol. 4-Aminobutyraldehyde:NAD+ oxidoreductase (EC 1.2.1.3), encoded by scar:DWB96_04065 or scar:DWB96_04715 or scar:DWB96_02235 or sld:T261_0279.
- H2O + NAD + 4-Aminobutanal <-> NADH + 2 H+ + GABA in the cytosol. 1-pyrroline dehydrogenase (EC 1.2.1.-, 1.2.1.19, 1.2.1.3), encoded by scar:DWB96_04065 or scar:DWB96_04715 or scar:DWB96_02235 or sld:T261_0279.
- D-Aspartate + 4-Hydroxy-2-oxoglutarate <-> 4-Hydroxy-L-glutamate + Oxaloacetate in the cytosol. D-Aspartate:2-oxoglutarate aminotransferase (EC 2.6.1.21), encoded by scar:DWB96_05640.
- NADH + 2 H+ + 4-Hydroxy-L-glutamate <-> L-4-Hydroxyglutamatesemialdehyde + H2O + NAD in the cytosol. L-erythro-4-Hydroxyglutamate:NAD+ oxidoreductase (EC 1.5.1.12, 1.5.99.8), encoded by scar:DWB96_02010 or let:O77CONTIG1_03057.
- ATP + L-Arginine <-> Phosphoarginine + ADP + H+ in the cytosol. Atp:L-Arginine Nomega-Phosphotransferase (EC 2.7.3.3), encoded by alp:LPB137_00180.
- Allophanate + H2O + 3 H+ -> 2 CO2 + 2 NH3 in the cytosol. Urea-1-carboxylate amidohydrolase (EC 3.5.1.54), encoded by rle:pRL100433 or rru:Rru_A1505 or ndp:E2C04_14660 or acb:A1S_1269.
- H2O + L-Arginine -> NH3 + Citrulline in the cytosol. ARGININE-DEIMINASE-RXN (EC 3.5.3.6), encoded by scar:DWB96_01290.
- L-Arginine + H+ <-> Agmatine + CO2 in the cytosol. ARGDC (EC 4.1.1.19), encoded by spor:SporoP33_09465.
- Creatinine + H2O + H+ <-> N-Methylhydantoin + NH3 in the cytosol. Creatinine iminohydrolase (EC 3.5.4.1, 3.5.4.21), encoded by sfa:Sfla_2548.
- 3 NADPH + 4 O2 + 2 L-Arginine + H+ -> 2 NO + 4 H2O + 3 NADP + 2 Citrulline in the cytosol. L-Arginine,NADPH:oxygen oxidoreductase (nitric-oxide-forming) (EC 1.14.13.39), encoded by toq:HCG51_05865.
- NADPH + O2 + L-Arginine + H+ -> H2O + NADP + N-(omega)-Hydroxyarginine in the cytosol. L-Arginine,Nadph:Oxygen Oxidoreductase (N-(Omega)-Hydroxyarginine-Forming) (EC 1.14.13.39), encoded by toq:HCG51_05865.
- gamma-L-Glutamylputrescine + H2O + O2 -> gamma-glutamyl-gamma-butyraldehyde + NH3 + H2O2 in the cytosol. rxn05124 (EC 1.4.3.-, 1.4.3.M3), encoded by bac:BamMC406_5161.
- Creatinine + H2O <-> Creatine in the cytosol. Creatinine amidohydrolase (EC 3.5.2.10), encoded by crs:FQB35_12790.

Genes: scar:DWB96_06805, aka:TKWG_11425, fpla:A4U99_07255, lagg:B0E33_10030, vei:Veis_0353, psn:Pedsa_0823, bsu:BSU26600, scar:DWB96_12255, slr:L21SP2_2999, bcer:BCK_09865, wko:WKK_01060, cbv:U729_2398, ser:SERP1089, scar:DWB96_11790, car:cauri_1343, scar:DWB96_04065, scar:DWB96_04715, scar:DWB96_02235, sld:T261_0279, scar:DWB96_05640, scar:DWB96_00520, scar:DWB96_01295, scar:DWB96_03875, alp:LPB137_00180, rle:pRL100433, rru:Rru_A1505, ndp:E2C04_14660, acb:A1S_1269, scar:DWB96_01290, mdu:MDUV_00200, ntr:B0W44_16665, spor:SporoP33_09465, scar:DWB96_02010, let:O77CONTIG1_03057, sfa:Sfla_2548, tphg:FUT81_09625, toq:HCG51_05865, scar:DWB96_06680, dsy:DSY1415, bac:BamMC406_5161, scar:DWB96_06675, crs:FQB35_12790, scar:DWB96_09795, scar:DWB96_06685, hdi:HDIA_0807